Anaerotignum_propionicum_DSM_1682_strain_X2_SEED_model (Waschina/gapseqEval): Geraniol degradation
Organism: Anaerotignum propionicum DSM 1682
3 reactions and 1 gene.
The model file names no subsystems; reactions are grouped by the subsystem or pathway that their identifiers have in BiGG, VMH, KEGG or MetaCyc, so a group may be only a fragment of its pathway.

1. rxn07875, EC 1.2.1.-, 1.2.1.86
   H2O + NAD + Geranial <-> NADH + 2 H+ + Geranic acid  (cytosol_0)
   Genes: fig|991789.25.peg.776

2. rxn07876, EC 1.2.1.-
   H2O + NAD + (R)-(+)-Citronellal <-> NADH + 2 H+ + Citronellate  (cytosol_0)
   Genes: fig|991789.25.peg.776

3. rxn07885, EC 1.2.1.-
   H2O + NAD + (S)-(-)-Citronellal <-> NADH + 2 H+ + Citronellate  (cytosol_0)
   Genes: fig|991789.25.peg.776